One subsystem of iCre1355_mixo (FarukEfe/McMasterU-iGEM-2025-Modelling), a genome-scale metabolic model of Chlamydomonas reinhardtii: 4 reactions and 5 genes.

reaction | equation | compartment | EC | gene rule | PMID
malate dehydrogenase, flagellar | H+ + NADH + Oxaloacetate ⇌ L-Malate + NAD+ | flagellum | 1.1.1.299, 1.1.1.37 | Cre12.g483950.t1.2 | -
malate dehydrogenase, chloroplast | H+ + NADH + Oxaloacetate ⇌ L-Malate + NAD+ | chloroplast | 1.1.1.299, 1.1.1.37 | Cre03.g194850.t1.2 or Cre09.g410700.t1.2 | -
malate dehydrogenase, mitochondrial | H+ + NADH + Oxaloacetate ⇌ L-Malate + NAD+ | mitochondria | 1.1.1.299, 1.1.1.37 | Cre02.g145800.t1.2 | -
malate dehydrogenase (NAD) | H+ + NADH + Oxaloacetate ⇌ L-Malate + NAD+ | glyoxysome | - | Cre10.g423250.t1.2 | -

Subsystem: TCA cycle;Carbon fixation;CO2 fixation